A KEGG organism pathway
Organism: Chromobacterium paludis (Prokaryotes > Bacteria > Betaproteobacteria > Chromobacterium)
Derived from the reference map by orthology, which does not show that the pathway is active here.

## Reactions
- 2-Hydroxymuconate <=> gamma-Oxalocrotonate (R03966, EC 5.3.2.6). Catalysed by 4-oxalocrotonate tautomerase: FYK34_07045.
- Acetaldehyde => Acetyl-CoA. Acetaldehyde + CoA + NAD+ <=> Acetyl-CoA + NADH + H+ (R00228, EC 1.2.1.10). Catalysed by acetaldehyde dehydrogenase / alcohol dehydrogenase: adhE (FYK34_01310).
- 2-Hydroxy-5-methyl-cis,cis-muconate <=> 2-Oxo-5-methyl-cis-muconate (R05389, EC 5.3.2.6). Catalysed by 4-oxalocrotonate tautomerase: FYK34_07045.
- 5-Carboxymethyl-2-hydroxymuconate <=> 5-Carboxy-2-oxohept-3-enedioate (R04379, EC 5.3.3.10). Catalysed by 5-carboxymethyl-2-hydroxymuconate isomerase: FYK34_14640.
- 2-Oxo-2,3-dihydrofuran-5-acetate => 3-Oxoadipate. 2-Oxo-2,3-dihydrofuran-5-acetate + H2O <=> 3-Oxoadipate (R02991, EC 3.1.1.24). Catalysed by 3-oxoadipate enol-lactonase: FYK34_02060, FYK34_18825.
- 2-Carboxy-2,5-dihydro-5-oxofuran-2-acetate => 2-Oxo-2,3-dihydrofuran-5-acetate. 2-Carboxy-2,5-dihydro-5-oxofuran-2-acetate <=> 2-Oxo-2,3-dihydrofuran-5-acetate + CO2 (R03470, EC 4.1.1.44). Catalysed by 4-carboxymuconolactone decarboxylase: FYK34_10675, FYK34_17675.
- Phenol => 4-Hydroxybenzoate. 4-Hydroxybenzoate <=> Phenol + CO2 (R01238, EC 4.1.1.61). Catalysed by flavin prenyltransferase: FYK34_11070.
- 1-Hydroxymethylnaphthalene => 1-Naphthaldehyde. 1-Hydroxymethylnaphthalene + NAD+ <=> 1-Naphthaldehyde + NADH + H+ (R06917, EC 1.1.1.1). Catalysed by acetaldehyde dehydrogenase / alcohol dehydrogenase: adhE; alcohol dehydrogenase: yiaY (FYK34_05405).
- (2-Naphthyl)methanol => 2-Naphthaldehyde. (2-Naphthyl)methanol + NAD+ <=> 2-Naphthaldehyde + NADH + H+ (R06927, EC 1.1.1.1). Catalysed by acetaldehyde dehydrogenase / alcohol dehydrogenase: adhE; alcohol dehydrogenase: yiaY.

Name of this pathway: Degradation of aromatic compounds - Chromobacterium paludis
KEGG pathway chrm01220
Class: Pathway map
